Biosynthesis of secondary metabolites - Rhodococcus sp. M8-50 (part 2 of 2)
KEGG pathway rhos01110
Organism: Rhodococcus sp. M8-50 (Prokaryotes > Bacteria > Actinomycetota > Rhodococcus)
Projected from a reference pathway through KEGG orthologs, so not all of it need apply to this organism.
Only part of this genome's gene assignments is listed here.

Further reactions:
- Ultra-long-chain mono-unsaturated 3-oxo-fatty acyl-[acyl-carrier protein] <=> Ultra-long-chain mono-unsaturated (3R)-3-hydroxyacyl-[acyl-carrier protein]. Ultra-long-chain mono-unsaturated (3R)-3-hydroxyacyl-[acyl-carrier protein] + NADP+ <=> Ultra-long-chain mono-unsaturated 3-oxo-fatty acyl-[acyl-carrier protein] + NADPH + H+ (R13267, EC 1.1.1.-). Catalysed by meromycolic acid 3-oxoacyl-[acyl-carrier protein] reductase: fabG1 (QWW67_03110).
- Ultra-long-chain mono-unsaturated (3R)-3-hydroxyacyl-[acyl-carrier protein] <=> Ultra-long-chain mono-unsaturated trans-2-enoyl-[acyl-carrier protein]. Ultra-long-chain mono-unsaturated (3R)-3-hydroxyacyl-[acyl-carrier protein] <=> Ultra-long-chain mono-unsaturated trans-2-enoyl-[acyl-carrier protein] + H2O (R13268, EC 4.2.1.-). Catalysed by meromycolic acid (3R)-3-hydroxyacyl-[acyl-carrier protein] dehydratase HadA: hadA (QWW67_08760); meromycolic acid (3R)-3-hydroxyacyl-[acyl-carrier protein] dehydratase HadB: hadB (QWW67_08755).
- Ultra-long-chain mono-unsaturated trans-2-enoyl-[acyl-carrier protein] <=> Ultra-long-chain mono-unsaturated acyl-[acyl-carrier protein]. Ultra-long-chain mono-unsaturated acyl-[acyl-carrier protein] + NAD+ <=> Ultra-long-chain mono-unsaturated trans-2-enoyl-[acyl-carrier protein] + NADH + H+ (R13269, EC 1.3.1.118). Catalysed by meromycolic acid enoyl-[acyl-carrier protein] reductase: inhA (QWW67_03115).
- Ultra-long-chain di-unsaturated 3-oxo-fatty acyl-[acyl-carrier protein] <=> Ultra-long-chain di-unsaturated (3R)-3-hydroxyacyl-[acyl-carrier protein]. Ultra-long-chain di-unsaturated (3R)-3-hydroxyacyl-[acyl-carrier protein] + NADP+ <=> Ultra-long-chain di-unsaturated 3-oxo-fatty acyl-[acyl-carrier protein] + NADPH + H+ (R13271, EC 1.1.1.-). Catalysed by meromycolic acid 3-oxoacyl-[acyl-carrier protein] reductase: fabG1.
- Ultra-long-chain di-unsaturated (3R)-3-hydroxyacyl-[acyl-carrier protein] <=> Ultra-long-chain di-unsaturated trans-2-enoyl-[acyl-carrier protein]. Ultra-long-chain di-unsaturated (3R)-3-hydroxyacyl-[acyl-carrier protein] <=> Ultra-long-chain di-unsaturated trans-2-enoyl-[acyl-carrier protein] + H2O (R13272, EC 4.2.1.-). Catalysed by meromycolic acid (3R)-3-hydroxyacyl-[acyl-carrier protein] dehydratase HadB: hadB.
- Ultra-long-chain di-unsaturated trans-2-enoyl-[acyl-carrier protein] <=> Ultra-long-chain di-unsaturated acyl-[acyl-carrier protein]. Ultra-long-chain di-unsaturated acyl-[acyl-carrier protein] + NAD+ <=> Ultra-long-chain di-unsaturated trans-2-enoyl-[acyl-carrier protein] + NADH + H+ (R13273, EC 1.3.1.118). Catalysed by meromycolic acid enoyl-[acyl-carrier protein] reductase: inhA.
- Acetyl-CoA <=> Malonyl-CoA. ATP + Acetyl-CoA + HCO3- <=> ADP + Orthophosphate + Malonyl-CoA (R00742, EC 6.4.1.2). Catalysed by acetyl-CoA/propionyl-CoA/long-chain acyl-CoA carboxylase, biotin carboxylase, biotin carboxyl carrier protein: QWW67_07140.
- Acetaldehyde <=> Acetate. Acetaldehyde + NAD+ + H2O <=> Acetate + NADH + H+ (R00710, EC 1.2.1.3). Catalysed by aldehyde dehydrogenase (NAD+): QWW67_15050.
- Acetate <=> Acetyl-CoA. ATP + Acetate + CoA <=> AMP + Diphosphate + Acetyl-CoA (R00235, EC 6.2.1.1). Catalysed by acetyl-CoA synthetase: QWW67_01305.
- Propanoyl-CoA + Acetyl-CoA <=> 2-Methylacetoacetyl-CoA. Propanoyl-CoA + Acetyl-CoA <=> CoA + 2-Methylacetoacetyl-CoA (R00927, EC 2.3.1.16). Catalysed by acetyl-CoA acyltransferase: QWW67_21385.
- Acetaldehyde <=> Acetate. Acetaldehyde + NADP+ + H2O <=> Acetate + NADPH + H+ (R00711, EC 1.2.1.-). Catalysed by aldehyde dehydrogenase: QWW67_08190.
- Malonyl-CoA <=> Dodecanoyl-[acyl-carrier protein]. Malonyl-CoA + Acetyl-CoA <=> Dodecanoyl-[acyl-carrier protein] (R11671). Catalysed by 3-oxoacyl-[acyl-carrier protein] reductase: QWW67_12510.
- Pyruvate <=> Phosphoenolpyruvate. ATP + Pyruvate <=> ADP + Phosphoenolpyruvate (R00200, EC 2.7.1.40). Catalysed by pyruvate kinase: QWW67_04060, pyk (QWW67_04520).
- Pyruvate <=> Acetyl-CoA. Pyruvate + CoA + NAD+ <=> Acetyl-CoA + CO2 + NADH + H+ (R00209, EC 1.2.1.104). Catalysed by pyruvate dehydrogenase E1 component subunit alpha: pdhA (QWW67_04485); dihydrolipoyl dehydrogenase: lpdA.
- Pyruvate <=> Acetyl-CoA. 2 Reduced ferredoxin + Acetyl-CoA + CO2 + 2 H+ <=> 2 Oxidized ferredoxin + Pyruvate + CoA (R01196, EC 1.2.7.1). Catalysed by pyruvate-ferredoxin/flavodoxin oxidoreductase: nifJ (QWW67_14060).
- Oxaloacetate <=> Phosphoenolpyruvate. GTP + Oxaloacetate <=> GDP + Phosphoenolpyruvate + CO2 (R00431, EC 4.1.1.32). Catalysed by phosphoenolpyruvate carboxykinase (GTP): QWW67_12665.
- Oxaloacetate <=> Phosphoenolpyruvate. ITP + Oxaloacetate <=> IDP + Phosphoenolpyruvate + CO2 (R00726, EC 4.1.1.32). Catalysed by phosphoenolpyruvate carboxykinase (GTP): QWW67_12665.
- Sinapyl alcohol <=> Syringyl lignin (R03919, EC 1.11.1.21). Catalysed by catalase-peroxidase: katG (QWW67_17255).
- Dopamine <=> 3,4-Dihydroxyphenylacetaldehyde. Dopamine + H2O + Oxygen <=> 3,4-Dihydroxyphenylacetaldehyde + Ammonia + Hydrogen peroxide (R04300, EC 1.4.3.21). Catalysed by primary-amine oxidase: QWW67_19490.
- L-Tyrosine <=> 3-(4-Hydroxyphenyl)pyruvate. L-Tyrosine + 2-Oxoglutarate <=> 3-(4-Hydroxyphenyl)pyruvate + L-Glutamate (R00734, EC 2.6.1.9). Catalysed by histidinol-phosphate aminotransferase: QWW67_04675, hisC.
- Coniferyl alcohol <=> Guaiacyl lignin (R02596, EC 1.11.1.21). Catalysed by catalase-peroxidase: katG.
- 4-Coumaryl alcohol <=> p-Hydroxyphenyl lignin (R04007, EC 1.11.1.21). Catalysed by catalase-peroxidase: katG.
- all-trans-Neurosporene <=> beta-Zeacarotene (R04801, EC 5.5.1.19). Catalysed by lycopene beta-cyclase: QWW67_03055.
- Dimethylallyl diphosphate <=> tRNA containing 6-isopentenyladenosine. Dimethylallyl diphosphate + tRNA adenine <=> Diphosphate + tRNA containing 6-isopentenyladenosine (R01122, EC 2.5.1.75). Catalysed by tRNA dimethylallyltransferase: miaA (QWW67_01720).
- Diacetyl <=> (S)-Acetoin. Diacetyl + NADH + H+ <=> (S)-Acetoin + NAD+ (R09078, EC 1.1.1.304). Catalysed by meso-butanediol dehydrogenase / (S,S)-butanediol dehydrogenase / diacetyl reductase: QWW67_18650.
- L-Valine <=> 3-Methyl-2-oxobutanoic acid. L-Valine + Pyruvate <=> 3-Methyl-2-oxobutanoic acid + L-Alanine (R01215, EC 2.6.1.66). Catalysed by alanine-synthesizing transaminase: QWW67_10905.
- L-Valine <=> 3-Methyl-2-oxobutanoic acid. L-Valine + H2O + NAD+ <=> 3-Methyl-2-oxobutanoic acid + Ammonia + NADH + H+ (R01434, EC 1.4.1.23). Catalysed by valine dehydrogenase (NAD+): QWW67_05405.
- 2-Oxoglutarate <=> Succinyl-CoA. 2-Oxoglutarate + CoA + NAD+ <=> Succinyl-CoA + CO2 + NADH + H+ (R08549, EC 1.2.1.105). Catalysed by dihydrolipoyl dehydrogenase: lpdA.
- L-Glutamate <=> 2-Oxoglutarate. 2 L-Glutamate + NADP+ <=> L-Glutamine + 2-Oxoglutarate + NADPH + H+ (R00114, EC 1.4.1.13). Catalysed by glutamate synthase (NADPH) large chain: gltB (QWW67_04555), gltB (QWW67_17640); glutamate synthase (NADPH) small chain: QWW67_17645.
- L-Glutamate <=> L-Glutamyl 5-phosphate. ATP + L-Glutamate <=> ADP + L-Glutamyl 5-phosphate (R00239, EC 2.7.2.11). Catalysed by glutamate 5-kinase: proB (QWW67_00820).
- L-Glutamate <=> N-Acetyl-L-glutamate. Acetyl-CoA + L-Glutamate <=> CoA + N-Acetyl-L-glutamate (R00259, EC 2.3.1.1). Catalysed by N-acetylglutamate synthase: QWW67_09840.
- N-Acetyl-L-glutamate <=> N-Acetyl-L-glutamate 5-phosphate. ATP + N-Acetyl-L-glutamate <=> ADP + N-Acetyl-L-glutamate 5-phosphate (R02649, EC 2.7.2.8). Catalysed by acetylglutamate kinase: argB (QWW67_04005).
- L-Glutamate + L-Aspartate 4-semialdehyde <=> 2-Oxoglutarate + L-2,4-Diaminobutanoate (R06977, EC 2.6.1.76). Catalysed by diaminobutyrate-2-oxoglutarate transaminase: ectB (QWW67_00840).
- Uroporphyrinogen I <=> Coproporphyrinogen I. Uroporphyrinogen I <=> Coproporphyrinogen I + 4 CO2 (R04972, EC 4.1.1.37). Catalysed by uroporphyrinogen decarboxylase: hemE.
- 3-Phospho-D-glycerate <=> 3-Phosphonooxypyruvate. 3-Phospho-D-glycerate + NAD+ <=> 3-Phosphonooxypyruvate + NADH + H+ (R01513, EC 1.1.1.95). Catalysed by D-3-phosphoglycerate dehydrogenase / 2-oxoglutarate reductase: serA (QWW67_06085).
- L-Serine <=> Pyruvate. L-Serine <=> Pyruvate + Ammonia (R00220, EC 4.3.1.19). Catalysed by threonine dehydratase: ilvA (QWW67_04945).
- L-Serine <=> O-Phospho-L-serine. O-Phospho-L-serine + H2O <=> L-Serine + Orthophosphate (R00582, EC 3.1.3.3). Catalysed by phosphoserine phosphatase: serB (QWW67_06305).
- O-Phospho-L-serine <=> 3-Phosphonooxypyruvate. O-Phospho-L-serine + 2-Oxoglutarate <=> 3-Phosphonooxypyruvate + L-Glutamate (R04173, EC 2.6.1.52). Catalysed by phosphoserine aminotransferase: serC (QWW67_23730).
- L-Cystathionine <=> L-Homocysteine. L-Cystathionine + H2O <=> L-Homocysteine + Ammonia + Pyruvate (R01286, EC 4.4.1.13). Catalysed by cysteine-S-conjugate beta-lyase: QWW67_22395.
- L-Homocysteine <=> L-Methionine. 5-Methyltetrahydrofolate + L-Homocysteine <=> Tetrahydrofolate + L-Methionine (R00946, EC 2.1.1.13). Catalysed by 5-methyltetrahydrofolate--homocysteine methyltransferase: metH (QWW67_03370).
- 2-(2'-Methylthio)ethylmalic acid <=> 3-(2'-Methylthio)ethylmalic acid (R08620, EC 4.2.1.170). Catalysed by 3-isopropylmalate/(R)-2-methylmalate dehydratase large subunit: leuC.
- 2-Oxo-5-methylthiopentanoic acid <=> Homomethionine. 2-Oxo-5-methylthiopentanoic acid + L-Amino acid <=> Homomethionine + 2-Oxo acid (R08622, EC 2.6.1.-). Catalysed by branched-chain amino acid aminotransferase: QWW67_05330.
- L-Homocysteine <=> L-Methionine. 5-Methyltetrahydropteroyltri-L-glutamate + L-Homocysteine <=> Tetrahydropteroyltri-L-glutamate + L-Methionine (R04405, EC 2.1.1.14). Catalysed by 5-methyltetrahydropteroyltriglutamate--homocysteine methyltransferase: metE (QWW67_09530).
- 2-Phospho-D-glycerate <=> Phosphoenolpyruvate. 2-Phospho-D-glycerate <=> Phosphoenolpyruvate + H2O (R00658, EC 4.2.1.11). Catalysed by enolase 1/2/3: eno (QWW67_25160).
- 2-Phospho-D-glycerate <=> 3-Phospho-D-glycerate (R01518, EC 5.4.2.11). Catalysed by 2,3-bisphosphoglycerate-dependent phosphoglycerate mutase: QWW67_09150.
- Ammonia <=> L-Glutamine. L-Glutamine + H2O <=> L-Glutamate + Ammonia (R00256, EC 3.5.1.2, 6.3.5.5). Catalysed by carbamoyl-phosphate synthase large subunit: carB; carbamoyl-phosphate synthase small subunit: carA; phosphoribosylformylglycinamidine synthase subunit PurQ / glutaminase: purQ (QWW67_22600).
- L-Proline <=> (S)-1-Pyrroline-5-carboxylate. L-Proline + NAD+ <=> (S)-1-Pyrroline-5-carboxylate + NADH + H+ (R01248, EC 1.5.1.2). Catalysed by pyrroline-5-carboxylate reductase: proC (QWW67_09100).
- L-Proline <=> (S)-1-Pyrroline-5-carboxylate. L-Proline + NADP+ <=> (S)-1-Pyrroline-5-carboxylate + NADPH + H+ (R01251, EC 1.5.1.2). Catalysed by pyrroline-5-carboxylate reductase: proC.
- ATP + Glycerol <=> ADP + sn-Glycerol 3-phosphate (R00847, EC 2.7.1.30). Catalysed by glycerol kinase: glpK (QWW67_07255).
- Links D-Glyceraldehyde and D-Glycerate. D-Glyceraldehyde + NAD+ + H2O <=> D-Glycerate + NADH + H+ (R01752, EC 1.2.1.3). Catalysed by aldehyde dehydrogenase (NAD+): QWW67_15050.
- ADP <=> ATP. ATP + NDP <=> ADP + Nucleoside triphosphate (R00331, EC 2.7.4.6). Catalysed by nucleoside-diphosphate kinase: ndk (QWW67_00795).
- N-Acetyl-L-glutamate 5-semialdehyde <=> N-Acetyl-L-glutamate 5-phosphate. N-Acetyl-L-glutamate 5-semialdehyde + Orthophosphate + NADP+ <=> N-Acetyl-L-glutamate 5-phosphate + NADPH + H+ (R03443, EC 1.2.1.38). Catalysed by N-acetyl-gamma-glutamyl-phosphate reductase: argC (QWW67_04015).
- N-Methylputrescine <=> 1-Methylpyrrolinium. N-Methylputrescine + Oxygen + H+ <=> 1-Methylpyrrolinium + Hydrogen peroxide + Ammonia (R04027, EC 1.4.3.21). Catalysed by primary-amine oxidase: QWW67_19490.
- D-Ribulose 5-phosphate <=> D-Xylulose 5-phosphate (R01529, EC 5.1.3.1). Catalysed by ribulose-phosphate 3-epimerase: rpe (QWW67_02850), rpe (QWW67_24140).
- D-Fructose 6-phosphate <=> D-Fructose 1,6-bisphosphate. ATP + D-Fructose 6-phosphate <=> ADP + D-Fructose 1,6-bisphosphate (R00756, EC 2.7.1.11). Catalysed by ATP-dependent phosphofructokinase / diphosphate-dependent phosphofructokinase: QWW67_06145.
- D-Fructose 1,6-bisphosphate <=> Glycerone phosphate + D-Glyceraldehyde 3-phosphate (R01068, EC 4.1.2.13). Catalysed by fructose-bisphosphate aldolase, class II: fbaA (QWW67_10290).
- D-Glyceraldehyde 3-phosphate <=> Glycerone phosphate (R01015, EC 5.3.1.1). Catalysed by triosephosphate isomerase (TIM): tpiA (QWW67_02910).
- D-Glyceraldehyde 3-phosphate <=> 3-Phospho-D-glyceroyl phosphate. D-Glyceraldehyde 3-phosphate + Orthophosphate + NAD+ <=> 3-Phospho-D-glyceroyl phosphate + NADH + H+ (R01061, EC 1.2.1.12). Catalysed by glyceraldehyde 3-phosphate dehydrogenase (phosphorylating): gap (QWW67_02900), QWW67_17990.
- D-Glyceraldehyde 3-phosphate + Sedoheptulose 7-phosphate <=> D-Erythrose 4-phosphate + D-Fructose 6-phosphate. Sedoheptulose 7-phosphate + D-Glyceraldehyde 3-phosphate <=> D-Erythrose 4-phosphate + D-Fructose 6-phosphate (R08575, EC 2.2.1.2). Catalysed by transaldolase: tal (QWW67_02965).
- D-Fructose 6-phosphate <=> D-Fructose 1,6-bisphosphate. D-Fructose 1,6-bisphosphate + H2O <=> D-Fructose 6-phosphate + Orthophosphate (R00762, EC 3.1.3.11). Catalysed by fructose-1,6-bisphosphatase II: glpX (QWW67_25695).
- D-Fructose 6-phosphate <=> D-Fructose 1,6-bisphosphate. Diphosphate + D-Fructose 6-phosphate <=> Orthophosphate + D-Fructose 1,6-bisphosphate (R00764, EC 2.7.1.90). Catalysed by ATP-dependent phosphofructokinase / diphosphate-dependent phosphofructokinase: QWW67_06145.
- 2-Oxoadipate <=> Glutaryl-CoA. 2-Oxoadipate + CoA + NAD+ <=> Glutaryl-CoA + CO2 + NADH + H+ (R01933, EC 1.2.1.-). Catalysed by dihydrolipoyl dehydrogenase: lpdA.
- Indole <=> L-Tryptophan. L-Serine + Indole <=> L-Tryptophan + H2O (R00674, EC 4.2.1.20). Catalysed by tryptophan synthase alpha chain: trpA; tryptophan synthase beta chain: QWW67_26615.
- Urea-1-carboxylate <=> CO2. Urea-1-carboxylate + H2O <=> 2 CO2 + 2 Ammonia (R00005, EC 3.5.1.54). Catalysed by allophanate hydrolase: atzF (QWW67_09605).
- L-Arginine <=> L-Citrulline. L-Arginine + H2O <=> L-Citrulline + Ammonia (R00552, EC 3.5.3.6). Catalysed by arginine deiminase: arcA (QWW67_24625).
- Propanoyl-CoA <=> (S)-Methylmalonyl-CoA. ATP + Propanoyl-CoA + HCO3- <=> ADP + Orthophosphate + (S)-Methylmalonyl-CoA (R01859, EC 6.4.1.3). Catalysed by acetyl-CoA/propionyl-CoA/long-chain acyl-CoA carboxylase, biotin carboxylase, biotin carboxyl carrier protein: QWW67_07140.
- (S)-Malate <=> Oxaloacetate. (S)-Malate + Quinone <=> Oxaloacetate + Hydroquinone (R00361, EC 1.1.5.4). Catalysed by malate dehydrogenase (quinone): mqo (QWW67_01330).
- D-Glucose 1-phosphate <=> alpha-D-Glucose 6-phosphate (R00959, EC 5.4.2.2). Catalysed by phosphoglucomutase: pgm (QWW67_06520).
- alpha-D-Glucose 6-phosphate <=> beta-D-Glucose 6-phosphate (R02739, EC 5.3.1.9). Catalysed by glucose-6-phosphate isomerase: pgi (QWW67_15020).
- beta-D-Glucose 6-phosphate <=> D-Glucono-1,5-lactone 6-phosphate. beta-D-Glucose 6-phosphate + NADP+ <=> D-Glucono-1,5-lactone 6-phosphate + NADPH + H+ (R02736, EC 1.1.1.363, 1.1.1.49). Catalysed by glucose-6-phosphate 1-dehydrogenase: zwf (QWW67_02960), zwf (QWW67_15860).
- D-Glucono-1,5-lactone 6-phosphate <=> 6-Phospho-D-gluconate. D-Glucono-1,5-lactone 6-phosphate + H2O <=> 6-Phospho-D-gluconate (R02035, EC 3.1.1.31). Catalysed by 6-phosphogluconolactonase: pgl (QWW67_02950).
- 6-Phospho-D-gluconate <=> D-Ribulose 5-phosphate. 6-Phospho-D-gluconate + NADP+ <=> D-Ribulose 5-phosphate + CO2 + NADPH + H+ (R01528, EC 1.1.1.44). Catalysed by 6-phosphogluconate dehydrogenase: gndA (QWW67_03705).
- 6-Phospho-D-gluconate <=> D-Ribulose 5-phosphate. 6-Phospho-D-gluconate + NAD+ <=> D-Ribulose 5-phosphate + CO2 + NADH + H+ (R10221, EC 1.1.1.343). Catalysed by 6-phosphogluconate dehydrogenase: gndA.
- beta-D-Glucose 6-phosphate <=> D-Glucono-1,5-lactone 6-phosphate. beta-D-Glucose 6-phosphate + NAD+ <=> D-Glucono-1,5-lactone 6-phosphate + NADH + H+ (R10907, EC 1.1.1.363). Catalysed by glucose-6-phosphate 1-dehydrogenase: zwf.
- alpha-D-Glucose 6-phosphate <=> beta-D-Fructose 6-phosphate (R02740, EC 5.3.1.9). Catalysed by glucose-6-phosphate isomerase: pgi.
- alpha-D-Glucose 6-phosphate <=> D-Fructose 6-phosphate (R13199, EC 5.3.1.9). Catalysed by glucose-6-phosphate isomerase: pgi.
- D-Glucose 1-phosphate <=> D-Glucose 6-phosphate (R08639, EC 5.4.2.2). Catalysed by phosphoglucomutase: pgm.
- D-Glucono-1,5-lactone <=> D-Gluconic acid. D-Glucono-1,5-lactone + H2O <=> D-Gluconic acid (R01519, EC 3.1.1.17). Catalysed by gluconolactonase: QWW67_17830.
- D-Glucose 6-phosphate <=> D-Fructose 6-phosphate (R00771, EC 5.3.1.9). Catalysed by glucose-6-phosphate isomerase: pgi.
- Starch <=> D-Glucose 1-phosphate. Starch + Orthophosphate <=> Amylose + D-Glucose 1-phosphate (R02111, EC 2.4.1.1). Catalysed by glycogen phosphorylase: glgP (QWW67_00075); 4-alpha-glucanotransferase: malQ (QWW67_27660).
- Starch <=> Maltose + Dextrin. Starch <=> Dextrin + Maltose (R02112, EC 3.2.1.1). Catalysed by maltose alpha-D-glucosyltransferase / alpha-amylase: treS (QWW67_23445).
- Maltodextrin <=> Maltose. Maltodextrin + H2O <=> Maltose (R11262, EC 3.2.1.1). Catalysed by maltose alpha-D-glucosyltransferase / alpha-amylase: treS.
- L-Homoserine <=> O-Succinyl-L-homoserine. Succinyl-CoA + L-Homoserine <=> CoA + O-Succinyl-L-homoserine (R01777, EC 2.3.1.46). Catalysed by homoserine O-acetyltransferase/O-succinyltransferase: QWW67_07465.
- Succinate <=> Succinyl-CoA. ATP + Succinate + CoA <=> ADP + Orthophosphate + Succinyl-CoA (R00405, EC 6.2.1.5). Catalysed by succinyl-CoA synthetase alpha subunit: sucD (QWW67_24350); succinyl-CoA synthetase beta subunit: sucC (QWW67_24345).
- Succinate <=> Fumarate. Quinone + Succinate <=> Hydroquinone + Fumarate (R02164, EC 1.3.5.1). Catalysed by succinate dehydrogenase iron-sulfur subunit: QWW67_04775, QWW67_07420; succinate dehydrogenase cytochrome b subunit: sdhC (QWW67_07405).
- L-Threonine <=> 2-Oxobutanoate. L-Threonine <=> 2-Oxobutanoate + Ammonia (R00996, EC 4.3.1.19). Catalysed by threonine dehydratase: ilvA.
- Cadaverine <=> 5-Aminopentanal. Cadaverine + H2O + Oxygen <=> 5-Aminopentanal + Ammonia + Hydrogen peroxide (R06740, EC 1.4.3.21). Catalysed by primary-amine oxidase: QWW67_19490.
- IMP <=> 1-(5'-Phosphoribosyl)-5-formamido-4-imidazolecarboxamide. IMP + H2O <=> 1-(5'-Phosphoribosyl)-5-formamido-4-imidazolecarboxamide (R01127, EC 3.5.4.10). Catalysed by phosphoribosylaminoimidazolecarboxamide formyltransferase / IMP cyclohydrolase: purH (QWW67_24375).
- Xanthosine 5'-phosphate <=> Xanthine. Xanthosine 5'-phosphate + Diphosphate <=> Xanthine + 5-Phospho-alpha-D-ribose 1-diphosphate (R02142, EC 2.4.2.8). Catalysed by hypoxanthine phosphoribosyltransferase: hpt (QWW67_20790).
- Sulfate <=> Adenylyl sulfate. ATP + Sulfate <=> Diphosphate + Adenylyl sulfate (R00529, EC 2.7.7.4). Catalysed by bifunctional enzyme CysN/CysC: cysC (QWW67_27985); sulfate adenylyltransferase subunit 2: cysD (QWW67_05860), cysD (QWW67_27980).
- Ethanol <=> Acetaldehyde. Ethanol + NAD+ <=> Acetaldehyde + NADH + H+ (R00754, EC 1.1.1.1). Catalysed by acetaldehyde dehydrogenase / alcohol dehydrogenase: adhE (QWW67_03850); alcohol dehydrogenase, propanol-preferring: QWW67_23295.
- 5-Phosphoribosylamine <=> 5-Phospho-alpha-D-ribose 1-diphosphate. 5-Phosphoribosylamine + Diphosphate + L-Glutamate <=> L-Glutamine + 5-Phospho-alpha-D-ribose 1-diphosphate + H2O (R01072, EC 2.4.2.14). Catalysed by amidophosphoribosyltransferase: purF (QWW67_22675).
- L-Leucine <=> 4-Methyl-2-oxopentanoate. L-Leucine + 2-Oxoglutarate <=> 4-Methyl-2-oxopentanoate + L-Glutamate (R01090, EC 2.6.1.42). Catalysed by branched-chain amino acid aminotransferase: QWW67_05330.
- Butanoyl-CoA <=> Crotonoyl-CoA. Butanoyl-CoA + FAD <=> FADH2 + Crotonoyl-CoA (R01175, EC 1.3.8.7). Catalysed by acyl-CoA dehydrogenase: QWW67_12990, QWW67_14265, QWW67_24785.
- (S)-3-Hydroxybutanoyl-CoA <=> Acetoacetyl-CoA. (S)-3-Hydroxybutanoyl-CoA + NAD+ <=> Acetoacetyl-CoA + NADH + H+ (R01975, EC 1.1.1.35). Catalysed by 3-hydroxyacyl-CoA dehydrogenase / enoyl-CoA hydratase / 3-hydroxybutyryl-CoA epimerase: QWW67_19590.
- N-Acetylornithine <=> N-Acetyl-L-glutamate 5-semialdehyde. N-Acetylornithine + 2-Oxoglutarate <=> N-Acetyl-L-glutamate 5-semialdehyde + L-Glutamate (R02283, EC 2.6.1.11). Catalysed by acetylornithine/N-succinyldiaminopimelate aminotransferase: QWW67_04000.
- (R,R)-Butane-2,3-diol <=> (R)-Acetoin. (R,R)-Butane-2,3-diol + NAD+ <=> (R)-Acetoin + NADH + H+ (R02946, EC 1.1.1.4). Catalysed by meso-butanediol dehydrogenase / (S,S)-butanediol dehydrogenase / diacetyl reductase: QWW67_18650.
- (S)-3-Hydroxybutanoyl-CoA <=> Crotonoyl-CoA. (S)-3-Hydroxybutanoyl-CoA <=> Crotonoyl-CoA + H2O (R03026, EC 4.2.1.17). Catalysed by enoyl-CoA hydratase: QWW67_06280; 3-hydroxyacyl-CoA dehydrogenase / enoyl-CoA hydratase / 3-hydroxybutyryl-CoA epimerase: QWW67_19590.
- (S)-2-Methylbutanoyl-CoA <=> 2-Methylbut-2-enoyl-CoA. (S)-2-Methylbutanoyl-CoA + Acceptor <=> 2-Methylbut-2-enoyl-CoA + Reduced acceptor (R03172, EC 1.3.8.7). Catalysed by acyl-CoA dehydrogenase: QWW67_12990, QWW67_14265, QWW67_24785.
- (S,S)-Butane-2,3-diol <=> (S)-Acetoin. (S,S)-Butane-2,3-diol + NAD+ <=> (S)-Acetoin + NADH + H+ (R03707, EC 1.1.1.76). Catalysed by meso-butanediol dehydrogenase / (S,S)-butanediol dehydrogenase / diacetyl reductase: QWW67_18650.
- 5-Phosphoribosylamine <=> 5'-Phosphoribosylglycinamide. ATP + 5-Phosphoribosylamine + Glycine <=> ADP + Orthophosphate + 5'-Phosphoribosylglycinamide (R04144, EC 6.3.4.13). Catalysed by phosphoribosylamine---glycine ligase: purD (QWW67_22040).
- 5'-Phosphoribosylglycinamide <=> 5'-Phosphoribosyl-N-formylglycinamide. 10-Formyltetrahydrofolate + 5'-Phosphoribosylglycinamide <=> Tetrahydrofolate + 5'-Phosphoribosyl-N-formylglycinamide (R04325, EC 2.1.2.2). Catalysed by phosphoribosylglycinamide formyltransferase 1: purN (QWW67_24370).
- 5'-Phosphoribosyl-N-formylglycinamide <=> 2-(Formamido)-N1-(5'-phosphoribosyl)acetamidine. ATP + 5'-Phosphoribosyl-N-formylglycinamide + L-Glutamine + H2O <=> ADP + Orthophosphate + 2-(Formamido)-N1-(5'-phosphoribosyl)acetamidine + L-Glutamate (R04463, EC 6.3.5.3). Catalysed by phosphoribosylformylglycinamidine synthase subunit PurS: purS (QWW67_22595); phosphoribosylformylglycinamidine synthase subunit PurQ / glutaminase: purQ; phosphoribosylformylglycinamidine synthase subunit PurL: purL (QWW67_22655).
- 2-(Formamido)-N1-(5'-phosphoribosyl)acetamidine <=> Aminoimidazole ribotide. ATP + 2-(Formamido)-N1-(5'-phosphoribosyl)acetamidine <=> ADP + Orthophosphate + Aminoimidazole ribotide (R04208, EC 6.3.3.1). Catalysed by phosphoribosylformylglycinamidine cyclo-ligase: purM (QWW67_22680).
- 5-Carboxyamino-1-(5-phospho-D-ribosyl)imidazole <=> 1-(5-Phospho-D-ribosyl)-5-amino-4-imidazolecarboxylate (R07405, EC 5.4.99.18). Catalysed by 5-(carboxyamino)imidazole ribonucleotide mutase: purE (QWW67_07060).
- 1-(5'-Phosphoribosyl)-5-amino-4-(N-succinocarboxamide)-imidazole <=> 1-(5'-Phosphoribosyl)-5-amino-4-imidazolecarboxamide. 1-(5'-Phosphoribosyl)-5-amino-4-(N-succinocarboxamide)-imidazole <=> Fumarate + 1-(5'-Phosphoribosyl)-5-amino-4-imidazolecarboxamide (R04559, EC 4.3.2.2). Catalysed by adenylosuccinate lyase: purB (QWW67_22055).
- 1-(5'-Phosphoribosyl)-5-amino-4-imidazolecarboxamide <=> 1-(5'-Phosphoribosyl)-5-formamido-4-imidazolecarboxamide. 10-Formyltetrahydrofolate + 1-(5'-Phosphoribosyl)-5-amino-4-imidazolecarboxamide <=> Tetrahydrofolate + 1-(5'-Phosphoribosyl)-5-formamido-4-imidazolecarboxamide (R04560, EC 2.1.2.3). Catalysed by phosphoribosylaminoimidazolecarboxamide formyltransferase / IMP cyclohydrolase: purH.
- (2S,3S)-3-Hydroxy-2-methylbutanoyl-CoA <=> 2-Methylacetoacetyl-CoA. (2S,3S)-3-Hydroxy-2-methylbutanoyl-CoA + NAD+ <=> 2-Methylacetoacetyl-CoA + NADH + H+ (R04203, EC 1.1.1.35). Catalysed by 3-hydroxyacyl-CoA dehydrogenase / enoyl-CoA hydratase / 3-hydroxybutyryl-CoA epimerase: QWW67_19590.
- (2S,3S)-3-Hydroxy-2-methylbutanoyl-CoA <=> 2-Methylbut-2-enoyl-CoA. (2S,3S)-3-Hydroxy-2-methylbutanoyl-CoA <=> 2-Methylbut-2-enoyl-CoA + H2O (R04204, EC 4.2.1.17). Catalysed by enoyl-CoA hydratase: QWW67_06280; 3-hydroxyacyl-CoA dehydrogenase / enoyl-CoA hydratase / 3-hydroxybutyryl-CoA epimerase: QWW67_19590.
- meso-2,3-Butanediol <=> (R)-Acetoin. meso-2,3-Butanediol + NAD+ <=> (R)-Acetoin + NADH + H+ (R10505, EC 1.1.1.-). Catalysed by meso-butanediol dehydrogenase / (S,S)-butanediol dehydrogenase / diacetyl reductase: QWW67_18650.
- Very-long-chain acyl-CoA <=> Very-long-chain alpha-carboxyacyl-CoA. ATP + Very-long-chain acyl-CoA + HCO3- <=> ADP + Orthophosphate + Very-long-chain alpha-carboxyacyl-CoA (R13256, EC 6.4.1.-). Catalysed by acetyl-CoA/propionyl-CoA/long-chain acyl-CoA carboxylase, biotin carboxylase, biotin carboxyl carrier protein: QWW67_07140.
- Links Long-chain (3R)-3-hydroxyacyl-[acyl-carrier protein] and Long-chain trans-2-enoyl-[acyl-carrier protein]. Long-chain (3R)-3-hydroxyacyl-[acyl-carrier protein] <=> Long-chain trans-2-enoyl-[acyl-carrier protein] + H2O (R13260, EC 4.2.1.-). Catalysed by meromycolic acid (3R)-3-hydroxyacyl-[acyl-carrier protein] dehydratase HadA: hadA; meromycolic acid (3R)-3-hydroxyacyl-[acyl-carrier protein] dehydratase HadB: hadB.
- Links Very-long-chain (3R)-3-hydroxyacyl-[acyl-carrier protein] and Very-long-chain 3-oxoacyl-[acyl-carrier protein]. Very-long-chain (3R)-3-hydroxyacyl-[acyl-carrier protein] + NADP+ <=> Very-long-chain 3-oxoacyl-[acyl-carrier protein] + NADPH + H+ (R13263, EC 1.1.1.-). Catalysed by meromycolic acid 3-oxoacyl-[acyl-carrier protein] reductase: fabG1.
- Links Very-long-chain (3R)-3-hydroxyacyl-[acyl-carrier protein] and Very-long-chain trans-2-enoyl-[acyl-carrier protein]. Very-long-chain (3R)-3-hydroxyacyl-[acyl-carrier protein] <=> Very-long-chain trans-2-enoyl-[acyl-carrier protein] + H2O (R13264, EC 4.2.1.-). Catalysed by meromycolic acid (3R)-3-hydroxyacyl-[acyl-carrier protein] dehydratase HadA: hadA; meromycolic acid (3R)-3-hydroxyacyl-[acyl-carrier protein] dehydratase HadB: hadB.
- Links Very-long-chain acyl-[acyl-carrier protein] and Very-long-chain trans-2-enoyl-[acyl-carrier protein]. Very-long-chain acyl-[acyl-carrier protein] + NAD+ <=> Very-long-chain trans-2-enoyl-[acyl-carrier protein] + NADH + H+ (R13265, EC 1.3.1.118). Catalysed by meromycolic acid enoyl-[acyl-carrier protein] reductase: inhA.
- Meromycolic acid <=> Meromycoloyl-[acp Pks13]. ATP + Meromycolic acid + Acyl-carrier protein <=> AMP + Diphosphate + Meromycoloyl-[acp Pks13] (R13274, EC 6.2.1.-). Catalysed by fatty acyl-AMP ligase FadD32: fadD32 (QWW67_18830).
- UDP-glucose <=> Amylose. UDP-glucose + Amylose <=> UDP + Amylose (R00292, EC 2.4.1.11). Catalysed by glycogen synthase: QWW67_06240.
- D-Fructose <=> D-Fructose 6-phosphate. ATP + D-Fructose <=> ADP + D-Fructose 6-phosphate (R00760, EC 2.7.1.4). Catalysed by fructokinase: QWW67_25950.
- alpha,alpha'-Trehalose 6-phosphate <=> alpha,alpha-Trehalose. alpha,alpha'-Trehalose 6-phosphate + H2O <=> alpha,alpha-Trehalose + Orthophosphate (R02778, EC 3.1.3.12). Catalysed by trehalose 6-phosphate phosphatase: otsB (QWW67_20255).
- (S)-3-Methyl-2-oxopentanoic acid + Enzyme N6-(lipoyl)lysine <=> [Dihydrolipoyllysine-residue (2-methylpropanoyl)transferase] S-(2-methylbutanoyl)dihydrolipoyllysine + CO2 (R04225, EC 1.2.4.4). Catalysed by 2-oxoisovalerate dehydrogenase E1 component subunit alpha: pdhA (QWW67_27840).
- Enzyme N6-(dihydrolipoyl)lysine + NAD+ <=> Enzyme N6-(lipoyl)lysine + NADH + H+ (R07618, EC 1.8.1.4). Catalysed by dihydrolipoyl dehydrogenase: lpdA.
- Long-chain acyl-[acyl-carrier protein] + NAD+ <=> Long-chain trans-2-enoyl-[acyl-carrier protein] + NADH + H+ (R13261, EC 1.3.1.118). Catalysed by meromycolic acid enoyl-[acyl-carrier protein] reductase: inhA.

Other genes on the map:
- QWW67_11980: nitrilase-related carbon-nitrogen hydrolase [K12251; EC 3.5.1.53]
- pks13 (QWW67_18835): polyketide synthase 13 [K12437]

Modules complete in this genome:
- Valine/isoleucine biosynthesis, pyruvate => valine / 2-oxobutanoate => isoleucine (M00019)
- Cysteine biosynthesis, serine => cysteine (M00021)
- Shikimate pathway, phosphoenolpyruvate + erythrose-4P => chorismate (M00022)
- Histidine biosynthesis, PRPP => histidine (M00026)
- Glyoxylate cycle (M00012)
- C5 isoprenoid biosynthesis, non-mevalonate pathway (M00096)
- Leucine biosynthesis, 2-oxoisovalerate => 2-oxoisocaproate (M00432)
- dTDP-L-Rha biosynthesis, Glc-1P => dTDP-L-Rha (M00793)
